Organism: Rattus norvegicus
Category: Metabolic

## Steps
1. NADH + Dihydroxyacetone phosphate + Hydrogen Ion => NAD + Glycerol 3-phosphate; catalyst: Glycerol-3-phosphate dehydrogenase [NAD(+)], cytoplasmic (Gpd1l)
2. Stearoyl-CoA + Glycerol 3-phosphate => Coenzyme A + LPA(18:0/0:0); catalyst: Glycerol-3-phosphate acyltransferase 2, mitochondrial (Gpat2)
3. Transport: LPA(18:0/0:0) [Mitochondrial Outer Membrane] => LPA(18:0/0:0) [Endoplasmic Reticulum Membrane]
4. LPA(18:0/0:0) + Stearidonoyl-CoA => Coenzyme A + PA(18:0/18:4(6Z,9Z,12Z,15Z)); catalyst: 1-acylglycerol-3-phosphate O-acyltransferase 1
5. Water + PA(18:0/18:4(6Z,9Z,12Z,15Z)) => DG(18:0/18:4(6Z,9Z,12Z,15Z)/0:0) + Phosphate; catalyst: Lipin 2
6. Dihomo-gamma-Linolenoyl-CoA + DG(18:0/18:4(6Z,9Z,12Z,15Z)/0:0) => Coenzyme A + TG(18:0/18:4(6Z,9Z,12Z,15Z)/20:3(8Z,11Z,14Z)); catalyst: Diacylglycerol O-acyltransferase (Dgat1)

## Linked pathways
Glycolysis via Dihydroxyacetone phosphate

## Proteins
Glycerol-3-phosphate dehydrogenase [NAD(+)] (Gpd1l, D3ZAP9); Glycerol-3-phosphate acyltransferase 2, mitochondrial (Gpat2, D3ZI76); 1-acylglycerol-3-phosphate O-acyltransferase 1; Lipin 2; Diacylglycerol O-acyltransferase 1 (Dgat1, Q9ERM3)

## Metabolites
Coenzyme A; DG(18:0/18:4(6Z,9Z,12Z,15Z)/0:0); Dihomo-gamma-Linolenoyl-CoA; Dihydroxyacetone phosphate; Glycerol 3-phosphate; Hydrogen Ion; LPA(18:0/0:0); NAD; NADH; PA(18:0/18:4(6Z,9Z,12Z,15Z)); Phosphate; Stearidonoyl-CoA; Stearoyl-CoA; TG(18:0/18:4(6Z,9Z,12Z,15Z)/20:3(8Z,11Z,14Z)); Water

## Description
A triglyceride (TG, triacylglycerol, TAG, or triacylglyceride) is an ester derived from glycerol and three fatty acids. Triglycerides are the main constituents of body fat in humans and other animals, as well as vegetable fat. They are also present in the blood to enable the bidirectional transference of adipose fat and blood glucose from the liver, and are a major component of human skin oils (Wikipedia). De novo biosynthesis of triglycerides is also known as the phosphatidic acid pathway, and it is mainly associated with the liver and adipose tissue. All membrane-localized enzymes are coloured dark green in the image. First, dihydroxyacetone phosphate (or glycerone phosphate) from glycolysis is used by the cytosolic enzyme glycerol-3-phosphate dehydrogenase [NAD(+)] to synthesize sn-glycerol 3-phosphate. Second, the mitochondrial outer membrane enzyme glycerol-3-phosphate acyltransferase esterifies an acyl-group to the sn-1 position of sn-glycerol 3-phosphate to form 1-acyl-sn-glycerol 3-phosphate (lysophosphatidic acid or LPA). The next three steps are localized to the endoplasmic reticulum membrane. The enzyme 1-acyl-sn-glycerol-3-phosphate acyltransferase converts LPA into phosphatidic acid (1,2-diacyl-sn-glycerol 3-phosphate) by esterifying an acyl-group to the sn-2 position of the glycerol backbone. Next, magnesium-dependent phosphatidate phosphatase catalyzes the conversion of phosphatidic acid into diacylglycerol. Last, the enzyme diacylglycerol O-acyltransferase synthesizes triacylglycerol from diacylglycerol and a fatty acyl-CoA.

Pathway: De Novo Triacylglycerol Biosynthesis TG(18:0/18:4(6Z,9Z,12Z,15Z)/20:3(8Z,11Z,14Z)) (SMP0089949, PW090969)